Alanine and Aspartate Metabolism in Dictyostelium discoideum
Subsystem of No description (dengxiao01/model_contorl), a genome-scale metabolic model of Dictyostelium discoideum. It holds 4 reactions and 4 genes.
The model file names no subsystems; reactions are grouped by the subsystem or pathway that their identifiers have in BiGG, VMH, KEGG or MetaCyc, so a group may be only a fragment of its pathway.

1. mnxr192440, EC 3.4.19.5, 3.5.1.1, 3.5.1.26, 3.5.1.38, 3.5.5.4
   L-asparagine + H2O <=> L-aspartate + NH4(+)  (generic compartment 1)
   Genes: DDB_G0279357

2. mnxr153021, EC 6.3.5.4
   L-asparagine + diphosphate + H(+) + AMP + L-glutamate <=> L-aspartate + L-glutamine + ATP + H2O  (generic compartment 1)
   Genes: asns;asnA;DDB_G0286059

3. mnxr97153, EC 1.4.3.1, 1.4.3.15, 1.4.3.3
   oxaloacetate + NH4(+) + H2O2 <=> O2 + D-aspartate + H2O  (generic compartment 1)
   Genes: ddo-1;DDB_G0273783;;ddo-2;DDB_G0273291

4. mnxr95698, EC 2.6.1.1, 2.6.1.2, 2.6.1.5
   L-alanine + 2-oxoglutarate <=> pyruvate + L-glutamate  (generic compartment 1)
   Genes: gpt;DDB_G0285899